EMBL GEMs Staphylococcus arlettae CVD059: Threonine and Lysine Metabolism
Organism: Staphylococcus arlettae CVD059
10 reactions and 12 genes.
The model file names no subsystems; reactions are grouped by the subsystem or pathway that their identifiers have in BiGG, VMH, KEGG or MetaCyc, so a group may be only a fragment of its pathway.

1. Aspartate kinase, EC 2.7.2.4
   L-Aspartate + ATP <-> 4-Phospho-L-aspartate + ADP  (cytosol)
   Genes: WP_002511049.1 or MUA37_RS07170 [WP_002511116_1]

2. Aspartate-semialdehyde dehydrogenase, EC 1.2.1.11
   L-Aspartate 4-semialdehyde + NADP+ + Phosphate <-> 4-Phospho-L-aspartate + H+ + NADPH  (cytosol)
   Genes: WP_002511117.1

3. Diaminopimelate decarboxylase, EC 4.1.1.20
   Meso-2,6-Diaminoheptanedioate + H+ -> CO2 + L-Lysine  (cytosol)
   Genes: WP_002510734.1 or lysA [WP_002511119_1]

4. Lysine decarboxylase, EC 4.1.1.18
   H+ + L-Lysine -> 1,5-Diaminopentane + CO2  (cytosol)
   Genes: WP_002509782.1

5. Homoserine dehydrogenase (NADPH), EC 1.1.1.3
   L-Homoserine + NADP+ <-> L-Aspartate 4-semialdehyde + H+ + NADPH  (cytosol)
   Genes: MUA37_RS07835 [WP_002511050_1]

6. Homoserine kinase, EC 2.7.1.39
   ATP + L-Homoserine -> ADP + H+ + O-Phospho-L-homoserine  (cytosol)
   Genes: thrB [WP_002511052_1]

7. Threonine synthase, EC 4.2.3.1
   H2O + O-Phospho-L-homoserine -> Phosphate + L-Threonine  (cytosol)
   Genes: thrC [WP_002511051_1]

8. Succinyl-diaminopimelate desuccinylase, EC 3.5.1.18
   H2O + N-Succinyl-LL-2,6-diaminoheptanedioate -> LL-2,6-Diaminoheptanedioate + Succinate  (cytosol)
   Genes: WP_002509567.1 or WP_002510190.1

9. Succinyldiaminopimelate transaminase, EC 2.6.1.17
   2-Oxoglutarate + N-Succinyl-LL-2,6-diaminoheptanedioate <-> L-Glutamate + N-Succinyl-2-L-amino-6-oxoheptanedioate  (cytosol)
   Genes: WP_002509618.1

10. Tetrahydrodipicolinate succinylase, EC 2.3.1.117
   H2O + Succinyl-CoA + 2,3,4,5-Tetrahydrodipicolinate -> CoA + N-Succinyl-2-L-amino-6-oxoheptanedioate  (cytosol)

Genes: WP_002511117.1, WP_002511049.1, MUA37_RS07170, WP_002510734.1, lysA, MUA37_RS07835, thrB, WP_002509782.1, WP_002509567.1, WP_002510190.1, WP_002509618.1, thrC